# Biosynthesis of cofactors - Ferrimonas balearica (part 2 of 2)
KEGG pathway fbl01240
Organism: Ferrimonas balearica (Prokaryotes > Bacteria > other Gammaproteobacteria > Ferrimonas)
Derived from the reference map by orthology, which does not show that the pathway is active here.

## Pyrimidine ribonucleotide biosynthesis, UMP => UDP/UTP,CDP/CTP (module M00052, complete in this genome)
3) UTP => CTP. ATP + UTP + Ammonia <=> ADP + Orthophosphate + CTP (R00571, EC 6.3.4.2). Catalysed by CTP synthase: Fbal_0844. Alternatively: ATP + UTP + L-Glutamine + H2O <=> ADP + Orthophosphate + CTP + L-Glutamate (R00573, EC 6.3.4.2). Catalysed by CTP synthase: Fbal_0844.
4) CTP <=> CDP. ATP + CDP <=> ADP + CTP (R00570, EC 2.7.4.6). Catalysed by nucleoside-diphosphate kinase: Fbal_2752.

## NAD biosynthesis, aspartate => quinolinate => NAD (module M00115, complete in this genome)
1) L-Aspartate => Iminoaspartate. L-Aspartate + Oxygen <=> Iminoaspartate + Hydrogen peroxide (R00481, EC 1.4.3.16). Catalysed by L-aspartate oxidase: Fbal_0723.
2) Iminoaspartate => Quinolinate. Quinolinate + 2 H2O + Orthophosphate <=> Iminoaspartate + Glycerone phosphate (R04292, EC 2.5.1.72). Catalysed by quinolinate synthase: Fbal_2339.
3) Quinolinate => Nicotinate D-ribonucleotide. Nicotinate D-ribonucleotide + Diphosphate + CO2 <=> Quinolinate + 5-Phospho-alpha-D-ribose 1-diphosphate (R03348, EC 2.4.2.19). Catalysed by nicotinate-nucleotide pyrophosphorylase (carboxylating): Fbal_0365.
4) Nicotinate D-ribonucleotide => Deamino-NAD+. ATP + Nicotinate D-ribonucleotide <=> Diphosphate + Deamino-NAD+ (R03005, EC 2.7.7.18). Catalysed by nicotinate-nucleotide adenylyltransferase: Fbal_0822.
5) Deamino-NAD+ => NAD+. ATP + Deamino-NAD+ + L-Glutamine + H2O <=> AMP + Diphosphate + NAD+ + L-Glutamate (R00257, EC 6.3.5.1). Catalysed by NAD+ synthase (glutamine-hydrolysing): Fbal_0794.

## Pantothenate biosynthesis, valine/L-aspartate => pantothenate (module M00119, complete in this genome)
1) L-Valine <=> 3-Methyl-2-oxobutanoic acid. L-Valine + 2-Oxoglutarate <=> 3-Methyl-2-oxobutanoic acid + L-Glutamate (R01214, EC 2.6.1.42). Catalysed by branched-chain amino acid aminotransferase: Fbal_3648.
2) 3-Methyl-2-oxobutanoic acid => 2-Dehydropantoate. 5,10-Methylenetetrahydrofolate + 3-Methyl-2-oxobutanoic acid + H2O <=> Tetrahydrofolate + 2-Dehydropantoate (R01226, EC 2.1.2.11). Catalysed by 3-methyl-2-oxobutanoate hydroxymethyltransferase: Fbal_3215.
3) 2-Dehydropantoate => (R)-Pantoate. (R)-Pantoate + NADP+ <=> 2-Dehydropantoate + NADPH + H+ (R02472, EC 1.1.1.169). Catalysed by 2-dehydropantoate 2-reductase: Fbal_0881.
4) New starting compound: L-Aspartate => beta-Alanine. L-Aspartate <=> beta-Alanine + CO2 (R00489, EC 4.1.1.11). Catalysed by aspartate 1-decarboxylase: Fbal_3217.
5) (R)-Pantoate + beta-Alanine => Pantothenate. ATP + (R)-Pantoate + beta-Alanine <=> AMP + Diphosphate + Pantothenate (R02473, EC 6.3.2.1). Catalysed by pantoate--beta-alanine ligase: Fbal_3216.

## Coenzyme A biosynthesis, pantothenate => CoA (module M00120, complete in this genome)
1) Pantothenate => D-4'-Phosphopantothenate. ATP + Pantothenate <=> ADP + D-4'-Phosphopantothenate (R03018, EC 2.7.1.33). Catalysed by type I pantothenate kinase: Fbal_0243.
2) D-4'-Phosphopantothenate => (R)-4'-Phosphopantothenoyl-L-cysteine. CTP + D-4'-Phosphopantothenate + L-Cysteine <=> CMP + Diphosphate + (R)-4'-Phosphopantothenoyl-L-cysteine (R04231, EC 6.3.2.5). Catalysed by phosphopantothenoylcysteine decarboxylase / phosphopantothenate---cysteine ligase: Fbal_0131.
3) (R)-4'-Phosphopantothenoyl-L-cysteine => Pantetheine 4'-phosphate. (R)-4'-Phosphopantothenoyl-L-cysteine <=> Pantetheine 4'-phosphate + CO2 (R03269, EC 4.1.1.36). Catalysed by phosphopantothenoylcysteine decarboxylase / phosphopantothenate---cysteine ligase: Fbal_0131.
4) Pantetheine 4'-phosphate => Dephospho-CoA. ATP + Pantetheine 4'-phosphate <=> Diphosphate + Dephospho-CoA (R03035, EC 2.7.7.3). Catalysed by pantetheine-phosphate adenylyltransferase: Fbal_0137.
5) Dephospho-CoA => CoA. ATP + Dephospho-CoA <=> ADP + CoA (R00130, EC 2.7.1.24). Catalysed by dephospho-CoA kinase: Fbal_0360.

## Biotin biosynthesis, pimeloyl-ACP/CoA => biotin (module M00123, complete in this genome)
1) Pimeloyl-[acyl-carrier protein] => 8-Amino-7-oxononanoate. Pimeloyl-[acyl-carrier protein] + L-Alanine <=> 8-Amino-7-oxononanoate + Acyl-carrier protein + CO2 (R10124, EC 2.3.1.47). Catalysed by 8-amino-7-oxononanoate synthase: Fbal_1375.
2) New starting compound: Pimeloyl-CoA => 8-Amino-7-oxononanoate. Pimeloyl-CoA + L-Alanine <=> 8-Amino-7-oxononanoate + CoA + CO2 (R03210, EC 2.3.1.47). Catalysed by 8-amino-7-oxononanoate synthase: Fbal_1375.
3) 8-Amino-7-oxononanoate => 7,8-Diaminononanoate. S-Adenosyl-L-methionine + 8-Amino-7-oxononanoate <=> S-Adenosyl-4-methylthio-2-oxobutanoate + 7,8-Diaminononanoate (R03231, EC 2.6.1.62). Catalysed by adenosylmethionine---8-amino-7-oxononanoate aminotransferase: Fbal_1373.
4) 7,8-Diaminononanoate => Dethiobiotin. ATP + 7,8-Diaminononanoate + CO2 <=> ADP + Orthophosphate + Dethiobiotin (R03182, EC 6.3.3.3). Catalysed by dethiobiotin synthetase: Fbal_1377.
5) Dethiobiotin => Biotin. Dethiobiotin + Sulfur donor + 2 S-Adenosyl-L-methionine + 2 e- + 2 H+ <=> Biotin + 2 L-Methionine + 2 5'-Deoxyadenosine (R01078, EC 2.8.1.6). Catalysed by biotin synthase: Fbal_1374, Fbal_2050.

## Molybdenum cofactor biosynthesis, GTP => molybdenum cofactor (module M00880, complete in this genome)
1) GTP => (8S)-3',8-Cyclo-7,8-dihydroguanosine 5'-triphosphate. GTP + S-Adenosyl-L-methionine + Reduced acceptor <=> (8S)-3',8-Cyclo-7,8-dihydroguanosine 5'-triphosphate + 5'-Deoxyadenosine + L-Methionine + Acceptor (R09394, EC 4.1.99.22). Catalysed by GTP 3',8-cyclase: Fbal_3606, Fbal_3720.
2) (8S)-3',8-Cyclo-7,8-dihydroguanosine 5'-triphosphate => Precursor Z. (8S)-3',8-Cyclo-7,8-dihydroguanosine 5'-triphosphate + H2O <=> Precursor Z + Diphosphate (R11372, EC 4.6.1.17). Catalysed by cyclic pyranopterin monophosphate synthase: Fbal_3722.
3) Precursor Z => Molybdopterin. Precursor Z + 2 Thiocarboxy-[sulfur-carrier protein] <=> Molybdopterin + 2 Sulfur-carrier protein (R09395, EC 2.8.1.12). Catalysed by molybdopterin synthase catalytic subunit: Fbal_3724.
4) Molybdopterin => Adenylated molybdopterin. ATP + Molybdopterin <=> Diphosphate + Adenylated molybdopterin (R09726, EC 2.7.7.75). Catalysed by molybdopterin adenylyltransferase: Fbal_3721; molybdopterin adenylyltransferase: Fbal_1325.
5) Adenylated molybdopterin => Molybdoenzyme molybdenum cofactor. Adenylated molybdopterin + Molybdate <=> Molybdoenzyme molybdenum cofactor + AMP + H2O (R09735, EC 2.10.1.1). Catalysed by molybdopterin molybdotransferase: Fbal_3605, Fbal_3734.

## Adenine ribonucleotide biosynthesis, IMP => ADP,ATP (module M00049, complete in this genome)
1) IMP => N6-(1,2-Dicarboxyethyl)-AMP. GTP + IMP + L-Aspartate <=> GDP + Orthophosphate + N6-(1,2-Dicarboxyethyl)-AMP (R01135, EC 6.3.4.4). Catalysed by adenylosuccinate synthase: Fbal_0521.
2) N6-(1,2-Dicarboxyethyl)-AMP => AMP. N6-(1,2-Dicarboxyethyl)-AMP <=> Fumarate + AMP (R01083, EC 4.3.2.2). Catalysed by adenylosuccinate lyase: Fbal_1996.
3) AMP => ADP. ATP + AMP <=> 2 ADP (R00127, EC 2.7.4.3). Catalysed by adenylate kinase: Fbal_1187.
4) ADP => ATP. ATP + NDP <=> ADP + Nucleoside triphosphate (R00331, EC 2.7.4.6). Catalysed by nucleoside-diphosphate kinase: Fbal_2752.

## C1-unit interconversion, prokaryotes (module M00140, complete in this genome)
1) Tetrahydrofolate => 5,10-Methylenetetrahydrofolate. 5,10-Methylenetetrahydrofolate + Glycine + H2O <=> Tetrahydrofolate + L-Serine (R00945, EC 2.1.2.1). Catalysed by glycine hydroxymethyltransferase: Fbal_0829.
2) 5,10-Methylenetetrahydrofolate <=> 5,10-Methenyltetrahydrofolate. 5,10-Methylenetetrahydrofolate + NADP+ <=> 5,10-Methenyltetrahydrofolate + NADPH (R01220, EC 1.5.1.5). Catalysed by methylenetetrahydrofolate dehydrogenase (NADP+) / methenyltetrahydrofolate cyclohydrolase: 5 (Fbal_2061), 5 (Fbal_2600).
3) 5,10-Methenyltetrahydrofolate <=> 10-Formyltetrahydrofolate. 5,10-Methenyltetrahydrofolate + H2O <=> 10-Formyltetrahydrofolate + H+ (R01655, EC 3.5.4.9). Catalysed by methylenetetrahydrofolate dehydrogenase (NADP+) / methenyltetrahydrofolate cyclohydrolase: 5.
4) 10-Formyltetrahydrofolate => Tetrahydrofolate. Tetrahydrofolate + Formate + ATP <=> ADP + Orthophosphate + 10-Formyltetrahydrofolate (R00943, EC 6.3.4.3). Catalysed by formate--tetrahydrofolate ligase: Fbal_1348.

## Lipoic acid biosynthesis, plants and bacteria, octanoyl-ACP => dihydrolipoyl-E2/H (module M00881, complete in this genome)
1) Octanoyl-[acp] => [Lipoyl-carrier protein E2]-N6-octanoyl-L-lysine. Octanoyl-[acp] + Lipoyl-carrier protein E2 <=> [Lipoyl-carrier protein E2]-N6-octanoyl-L-lysine + Acyl-carrier protein (R12427, EC 2.3.1.181). Catalysed by lipoyl(octanoyl) transferase: Fbal_0813.
2) [Lipoyl-carrier protein E2]-N6-octanoyl-L-lysine => Enzyme N6-(dihydrolipoyl)lysine. [Lipoyl-carrier protein E2]-N6-octanoyl-L-lysine + [Fe-S] cluster scaffold protein carrying a [4Fe-4S]2+ cluster + 2 S-Adenosyl-L-methionine + 2 Reduced [2Fe-2S] ferredoxin + 8 H+ <=> Enzyme N6-(dihydrolipoyl)lysine + [Fe-S] cluster scaffold protein + 2 Hydrogen sulfide + 4 Fe2+ + 2 L-Methionine + 2 5'-Deoxyadenosine + 2 Oxidized [2Fe-2S] ferredoxin (R12423, EC 2.8.1.8). Catalysed by lipoyl synthase: Fbal_0812.
3) From the substrate of step 1: Octanoyl-[acp] => [Glycine cleavage system H]-N6-octanoyl-L-lysine. Octanoyl-[acp] + Glycine cleavage system H <=> [Glycine cleavage system H]-N6-octanoyl-L-lysine + Acyl-carrier protein (R12428, EC 2.3.1.181). Catalysed by lipoyl(octanoyl) transferase: Fbal_0813.
4) [Glycine cleavage system H]-N6-octanoyl-L-lysine => Dihydrolipoylprotein. [Glycine cleavage system H]-N6-octanoyl-L-lysine + [Fe-S] cluster scaffold protein carrying a [4Fe-4S]2+ cluster + 2 S-Adenosyl-L-methionine + 2 Reduced [2Fe-2S] ferredoxin + 8 H+ <=> Dihydrolipoylprotein + [Fe-S] cluster scaffold protein + 2 Hydrogen sulfide + 4 Fe2+ + 2 L-Methionine + 2 5'-Deoxyadenosine + 2 Oxidized [2Fe-2S] ferredoxin (R12424, EC 2.8.1.8). Catalysed by lipoyl synthase: Fbal_0812.

## Glutathione biosynthesis, glutamate => glutathione (module M00118, complete in this genome)
1) L-Glutamate => gamma-L-Glutamyl-L-cysteine. ATP + L-Glutamate + L-Cysteine <=> ADP + Orthophosphate + gamma-L-Glutamyl-L-cysteine (R00894, EC 6.3.2.2). Catalysed by glutamate---cysteine ligase: Fbal_0869.
2) gamma-L-Glutamyl-L-cysteine => Glutathione. ATP + gamma-L-Glutamyl-L-cysteine + Glycine <=> ADP + Orthophosphate + Glutathione (R00497, EC 6.3.2.3). Catalysed by glutathione synthase: Fbal_0595; glutathione synthase: Fbal_2048.

## Pimeloyl-ACP biosynthesis, BioC-BioH pathway, malonyl-ACP => pimeloyl-ACP (module M00572, partly present)
1) Malonyl-[acyl-carrier protein] => Malonyl-[acp] methyl ester. S-Adenosyl-L-methionine + Malonyl-[acyl-carrier protein] <=> S-Adenosyl-L-homocysteine + Malonyl-[acp] methyl ester (R09543, EC 2.1.1.197). Catalysed by malonyl-CoA O-methyltransferase: Fbal_1376.
2) Malonyl-[acp] methyl ester => 3-Ketoglutaryl-[acp] methyl ester. Malonyl-[acp] methyl ester + Malonyl-[acyl-carrier protein] <=> 3-Ketoglutaryl-[acp] methyl ester + CO2 + Acyl-carrier protein (R10115, EC 2.3.1.179, 2.3.1.41). Catalysed by 3-oxoacyl-[acyl-carrier-protein] synthase I: Fbal_2615; 3-oxoacyl-[acyl-carrier-protein] synthase II: Fbal_1399.
3) 3-Ketoglutaryl-[acp] methyl ester => 3-Hydroxyglutaryl-[acp] methyl ester. 3-Ketoglutaryl-[acp] methyl ester + NADPH + H+ <=> 3-Hydroxyglutaryl-[acp] methyl ester + NADP+ (R10116, EC 1.1.1.100). Catalysed by 3-oxoacyl-[acyl-carrier protein] reductase: Fbal_1024, Fbal_1397.
4) 3-Hydroxyglutaryl-[acp] methyl ester => Enoylglutaryl-[acp] methyl ester. 3-Hydroxyglutaryl-[acp] methyl ester <=> Enoylglutaryl-[acp] methyl ester + H2O (R10117, EC 4.2.1.59). Catalysed by 3-hydroxyacyl-[acyl-carrier-protein] dehydratase: Fbal_0963.
5) Enoylglutaryl-[acp] methyl ester => Glutaryl-[acp] methyl ester. Reaction R10118. No gene is listed for this step.
6) Glutaryl-[acp] methyl ester => 3-Ketopimeloyl-[acp] methyl ester. Glutaryl-[acp] methyl ester + Malonyl-[acyl-carrier protein] <=> 3-Ketopimeloyl-[acp] methyl ester + CO2 + Acyl-carrier protein (R10119, EC 2.3.1.179, 2.3.1.41). Catalysed by 3-oxoacyl-[acyl-carrier-protein] synthase I: Fbal_2615; 3-oxoacyl-[acyl-carrier-protein] synthase II: Fbal_1399.
7) 3-Ketopimeloyl-[acp] methyl ester => 3-Hydroxypimeloyl-[acp] methyl ester. 3-Ketopimeloyl-[acp] methyl ester + NADPH + H+ <=> 3-Hydroxypimeloyl-[acp] methyl ester + NADP+ (R10120, EC 1.1.1.100). Catalysed by 3-oxoacyl-[acyl-carrier protein] reductase: Fbal_1024, Fbal_1397.
8) 3-Hydroxypimeloyl-[acp] methyl ester => Enoylpimeloyl-[acp] methyl ester. 3-Hydroxypimeloyl-[acp] methyl ester <=> Enoylpimeloyl-[acp] methyl ester + H2O (R10121, EC 4.2.1.59). Catalysed by 3-hydroxyacyl-[acyl-carrier-protein] dehydratase: Fbal_0963.
9) Enoylpimeloyl-[acp] methyl ester => Pimeloyl-[acyl-carrier protein] methyl ester. Reaction R10122. No gene is listed for this step.
10) Pimeloyl-[acyl-carrier protein] methyl ester => Pimeloyl-[acyl-carrier protein]. Pimeloyl-[acyl-carrier protein] methyl ester + H2O <=> Pimeloyl-[acyl-carrier protein] + Methanol (R09725, EC 3.1.1.85). Catalysed by pimeloyl-[acyl-carrier protein] methyl ester esterase: Fbal_0200.

## Siroheme biosynthesis, glutamyl-tRNA => siroheme (module M00846, partly present)
1) L-Glutamyl-tRNA(Glu) => (S)-4-Amino-5-oxopentanoate. Reaction R04109 (Fbal_2826), as in step 2 of module M00121.
2) (S)-4-Amino-5-oxopentanoate => 5-Aminolevulinate. Reaction R02272 (Fbal_3110), as in step 3 of module M00121.
3) 5-Aminolevulinate => Porphobilinogen. Reaction R00036 (Fbal_3555), as in step 4 of module M00121.
4) Porphobilinogen => Hydroxymethylbilane. Reaction R00084 (Fbal_3691), as in step 5 of module M00121.
5) Hydroxymethylbilane => Uroporphyrinogen III. Reaction R03165 (Fbal_3690), as in step 6 of module M00121.
6) Uroporphyrinogen III => Precorrin 2. 2 S-Adenosyl-L-methionine + Uroporphyrinogen III <=> 2 S-Adenosyl-L-homocysteine + Precorrin 2 (R03194, EC 2.1.1.107). Catalysed by uroporphyrin-III C-methyltransferase: Fbal_0570; uroporphyrin-III C-methyltransferase: Fbal_3689.
7) Precorrin 2 => Sirohydrochlorin. Precorrin 2 + NAD+ <=> Sirohydrochlorin + NADH + H+ (R03947, EC 1.3.1.76). Catalysed by precorrin-2 dehydrogenase: Fbal_2772.
8) Sirohydrochlorin => Siroheme. Reaction R02864. No gene is listed for this step.

## Further reactions
  Cob(II)yrinate a,c diamide => Adenosyl cobyrinate a,c diamide. 2 ATP + 2 Cob(II)yrinate a,c diamide + [Reduced NADPH---hemoprotein reductase] <=> 2 Triphosphate + 2 Adenosyl cobyrinate a,c diamide + [Oxidized NADPH---hemoprotein reductase] (R12184, EC 2.5.1.17). Catalysed by cob(I)alamin adenosyltransferase: Fbal_3005; cob(I)alamin adenosyltransferase: Fbal_3012.
  Adenosyl cobyrinate hexaamide => Adenosyl cobinamide. ATP + Adenosyl cobyrinate hexaamide + (R)-1-Aminopropan-2-ol <=> ADP + Orthophosphate + Adenosyl cobinamide (R07302, EC 6.3.1.10). Catalysed by adenosylcobinamide-phosphate synthase: Fbal_0649.
  Adenosyl cobyrinate hexaamide => Adenosyl cobinamide phosphate. Adenosyl cobyrinate hexaamide + D-1-Aminopropan-2-ol O-phosphate + ATP <=> Adenosyl cobinamide phosphate + ADP + Orthophosphate (R06529, EC 6.3.1.10). Catalysed by adenosylcobinamide-phosphate synthase: Fbal_0649.
  Coproporphyrin III => Fe-coproporphyrin III. Fe-coproporphyrin III + 2 H+ <=> Coproporphyrin III + Fe2+ (R11329, EC 4.99.1.9). Catalysed by protoporphyrin/coproporphyrin ferrochelatase: Fbal_1188.
  3-Hydroxy-L-kynurenine => 3-Hydroxyanthranilate. 3-Hydroxy-L-kynurenine + H2O <=> 3-Hydroxyanthranilate + L-Alanine (R02668, EC 3.7.1.3). Catalysed by kynureninase: Fbal_3492.
  D-Glucose 1-phosphate => UDP-glucose. UTP + D-Glucose 1-phosphate <=> Diphosphate + UDP-glucose (R00289, EC 2.7.7.9). Catalysed by UTP--glucose-1-phosphate uridylyltransferase: Fbal_0441, Fbal_1086, Fbal_1118.
  UDP-glucose => UDP-glucuronate. UDP-glucose + H2O + 2 NAD+ <=> UDP-glucuronate + 2 NADH + 2 H+ (R00286, EC 1.1.1.22). Catalysed by UDPglucose 6-dehydrogenase: Fbal_0147, Fbal_0443, Fbal_1087.
  Thiamin monophosphate => Thiamine. Thiamin monophosphate + H2O <=> Thiamine + Orthophosphate (R02135, EC 3.1.3.1). Catalysed by alkaline phosphatase: Fbal_1247, Fbal_1817.
  8-Amino-7-(carboxyamino)nonanoate => Dethiobiotin. 8-Amino-7-(carboxyamino)nonanoate + ATP <=> Dethiobiotin + ADP + Orthophosphate (R12934, EC 6.3.3.3). Catalysed by dethiobiotin synthetase: Fbal_1377.
  Chorismate => 4-Amino-4-deoxychorismate. Chorismate + L-Glutamine <=> 4-Amino-4-deoxychorismate + L-Glutamate (R01716, EC 2.6.1.85). Catalysed by para-aminobenzoate synthetase component II: Fbal_3408; para-aminobenzoate synthetase component I: Fbal_1752.
  4-Amino-4-deoxychorismate => 4-Aminobenzoate. 4-Amino-4-deoxychorismate <=> 4-Aminobenzoate + Pyruvate (R05553, EC 4.1.3.38). Catalysed by 4-amino-4-deoxychorismate lyase: Fbal_1860.
  Heme => Heme O. Heme + H2O + trans,trans-Farnesyl diphosphate <=> Heme O + Diphosphate (R07411, EC 2.5.1.141). Catalysed by heme o synthase: Fbal_0193.
  Heme O => Heme A. Heme O + H2O + 2 Acceptor <=> Heme A + 2 Reduced acceptor (R07412, EC 1.17.99.9). Catalysed by heme a synthase: Fbal_0192.
  GTP => 7,8-Dihydroneopterin 3'-triphosphate. GTP + H2O <=> 7,8-Dihydroneopterin 3'-triphosphate + Formate (R00424, EC 3.5.4.16). Catalysed by GTP cyclohydrolase IA: Fbal_1509; GTP cyclohydrolase IB: Fbal_0659.
  7,8-Dihydroneopterin 3'-triphosphate => 6-Pyruvoyltetrahydropterin. 7,8-Dihydroneopterin 3'-triphosphate <=> 6-Pyruvoyltetrahydropterin + Triphosphate (R04286, EC 4.2.3.12). Catalysed by 6-pyruvoyltetrahydropterin/6-carboxytetrahydropterin synthase: Fbal_1383.
  4-Methyl-5-(2-phosphooxyethyl)thiazole + 4-Amino-5-hydroxymethyl-2-methylpyrimidine diphosphate => Thiamin monophosphate. 4-Amino-5-hydroxymethyl-2-methylpyrimidine diphosphate + 4-Methyl-5-(2-phosphooxyethyl)thiazole <=> Diphosphate + Thiamin monophosphate (R03223, EC 2.5.1.3). Catalysed by hydroxymethylpyrimidine kinase / phosphomethylpyrimidine kinase / thiamine-phosphate diphosphorylase: Fbal_2033.
  NAD+ => NADP+. ATP + NAD+ <=> ADP + NADP+ (R00104, EC 2.7.1.23). Catalysed by NAD+ kinase: Fbal_2902.
  Dihydrofolate <=> Folate. Dihydrofolate + NAD+ <=> Folate + NADH + H+ (R02235, EC 1.5.1.3). Catalysed by dihydrofolate reductase: Fbal_3367.
  Folate => Tetrahydrofolate. Tetrahydrofolate + 2 NAD+ <=> Folate + 2 NADH + 2 H+ (R00937, EC 1.5.1.3). Catalysed by dihydrofolate reductase: Fbal_3367.
  Tetrahydrofolate <=> THF-L-glutamate. ATP + Tetrahydrofolate + L-Glutamate <=> ADP + Orthophosphate + THF-L-glutamate (R00942, EC 6.3.2.17). Catalysed by dihydrofolate synthase / folylpolyglutamate synthase: Fbal_2609.
  Folate => Tetrahydrofolate. Tetrahydrofolate + 2 NADP+ <=> Folate + 2 NADPH + 2 H+ (R00940, EC 1.5.1.3). Catalysed by dihydrofolate reductase: Fbal_3367.
  Dihydrofolate <=> Folate. Dihydrofolate + NADP+ <=> Folate + NADPH + H+ (R02236, EC 1.5.1.3). Catalysed by dihydrofolate reductase: Fbal_3367.
  UDP-glucuronate <=> UDP-D-galacturonate (R01385, EC 5.1.3.6). Catalysed by UDP-glucuronate 4-epimerase: Fbal_0146.
  4-Amino-5-hydroxymethyl-2-methylpyrimidine => 4-Amino-2-methyl-5-(phosphooxymethyl)pyrimidine. ATP + 4-Amino-5-hydroxymethyl-2-methylpyrimidine <=> ADP + 4-Amino-2-methyl-5-(phosphooxymethyl)pyrimidine (R03471, EC 2.7.1.49). Catalysed by hydroxymethylpyrimidine kinase / phosphomethylpyrimidine kinase / thiamine-phosphate diphosphorylase: Fbal_2033.
  Enzyme N6-(dihydrolipoyl)lysine <=> Enzyme N6-(lipoyl)lysine. Enzyme N6-(dihydrolipoyl)lysine + NAD+ <=> Enzyme N6-(lipoyl)lysine + NADH + H+ (R07618, EC 1.8.1.4). Catalysed by dihydrolipoyl dehydrogenase: Fbal_0372.
  Pyridoxal <=> Pyridoxal phosphate. ATP + Pyridoxal <=> ADP + Pyridoxal phosphate (R00174, EC 2.7.1.35). Catalysed by pyridoxine kinase: Fbal_1661.
  L-Methionine => S-Adenosyl-L-methionine. Orthophosphate + Diphosphate + S-Adenosyl-L-methionine <=> ATP + L-Methionine + H2O (R00177, EC 2.5.1.6). Catalysed by S-adenosylmethionine synthetase: Fbal_0605.
  Cob(I)alamin => Cobamide coenzyme. ATP + Cob(I)alamin <=> Triphosphate + Cobamide coenzyme (R01492, EC 2.5.1.17). Catalysed by cob(I)alamin adenosyltransferase: Fbal_3005; cob(I)alamin adenosyltransferase: Fbal_3012.
  Biopterin => Tetrahydrobiopterin. Tetrahydrobiopterin + 2 NADP+ <=> Biopterin + 2 NADPH + 2 H+ (R01812, EC 1.5.1.33). Catalysed by pteridine reductase: Fbal_1844.
  Pyridoxine <=> Pyridoxine phosphate. ATP + Pyridoxine <=> ADP + Pyridoxine phosphate (R01909, EC 2.7.1.35). Catalysed by pyridoxine kinase: Fbal_1661.
  3-(4-Hydroxyphenyl)pyruvate => Homogentisate. 3-(4-Hydroxyphenyl)pyruvate + Oxygen <=> Homogentisate + CO2 (R02521, EC 1.13.11.27). Catalysed by 4-hydroxyphenylpyruvate dioxygenase: Fbal_2577.
  L-Cysteine => [Enzyme]-S-sulfanylcysteine. [Enzyme]-cysteine + L-Cysteine <=> [Enzyme]-S-sulfanylcysteine + L-Alanine (R07460, EC 2.8.1.7). Catalysed by cysteine desulfurase: Fbal_0682, Fbal_2760.
  Biopterin => 7,8-Dihydrobiopterin. 7,8-Dihydrobiopterin + NADP+ <=> Biopterin + NADPH + H+ (R12644, EC 1.5.1.33). Catalysed by pteridine reductase: Fbal_1844.
  7,8-Dihydrobiopterin => Tetrahydrobiopterin. Tetrahydrobiopterin + NADP+ <=> 7,8-Dihydrobiopterin + NADPH + H+ (R11765, EC 1.5.1.3, 1.5.1.33). Catalysed by dihydrofolate reductase: Fbal_3367; pteridine reductase: Fbal_1844.
  THF-polyglutamate <=> THF-polyglutamate. ATP + THF-polyglutamate(n) + L-Glutamate <=> ADP + Orthophosphate + THF-polyglutamate(n+1) (R04241, EC 6.3.2.17). Catalysed by dihydrofolate synthase / folylpolyglutamate synthase: Fbal_2609.

## Other genes on the map
  Fbal_0921: Sterol-binding domain protein [K24843]

## Modules complete in this genome
  Riboflavin biosynthesis, plants and bacteria, GTP => riboflavin/FMN/FAD (M00125)
  Tetrahydrofolate biosynthesis, GTP => THF (M00126)
  Thiamine biosynthesis, prokaryotes, AIR (+ DXP/tyrosine) => TMP/TPP (M00127)
  Adenine ribonucleotide biosynthesis, IMP => ADP,ATP (M00049)
  De novo pyrimidine biosynthesis, glutamine (+ PRPP) => UMP (M00051)
  Pyrimidine ribonucleotide biosynthesis, UMP => UDP/UTP,CDP/CTP (M00052)
  C1-unit interconversion, prokaryotes (M00140)
  NAD biosynthesis, aspartate => quinolinate => NAD (M00115)
  Menaquinone biosynthesis, chorismate (+ polyprenyl-PP) => menaquinol (M00116)
  Ubiquinone biosynthesis, prokaryotes, chorismate (+ polyprenyl-PP) => ubiquinol (M00117)
  Glutathione biosynthesis, glutamate => glutathione (M00118)
  Pantothenate biosynthesis, valine/L-aspartate => pantothenate (M00119)
  Coenzyme A biosynthesis, pantothenate => CoA (M00120)
  Heme biosynthesis, plants and bacteria, glutamate => heme (M00121)
  Biotin biosynthesis, pimeloyl-ACP/CoA => biotin (M00123)
  Pyridoxal phosphate biosynthesis, erythrose-4P => pyridoxal-P (M00124)
  Lipoic acid biosynthesis, plants and bacteria, octanoyl-ACP => dihydrolipoyl-E2/H (M00881)
  Molybdenum cofactor biosynthesis, GTP => molybdenum cofactor (M00880)
  Ubiquinone biosynthesis, O2-independent, prokaryotes, chorismate (+ polyprenyl-PP) => ubiquinol (M00989)
